One subsystem of gapfilled_cpd00104_c0 (C-CoMP-STC/GEM-mit1002), a genome-scale metabolic model of an organism or community that the file does not name: 5 reactions and 3 genes.
The model file names no subsystems; reactions are grouped by the subsystem or pathway that their identifiers have in BiGG, VMH, KEGG or MetaCyc, so a group may be only a fragment of its pathway.

1. 3-Hydroxy-L-kynurenine hydrolase, EC 3.7.1.3
   H2O + 3-Hydroxy-L-kynurenine -> L-Alanine + H+ + 3-Hydroxyanthranilate  (cytosol)
   Genes: 1609

2. L-Kynurenine hydrolase, EC 3.7.1.3
   H2O + L-Kynurenine <-> L-Alanine + H+ + Anthranilate  (cytosol)
   Genes: 1609

3. Indole-3-acetamide amidohydrolase, EC 3.5.1.4
   H2O + Indole-3-acetamide -> NH3 + Indoleacetate  (cytosol)
   Genes: 3639

4. L-tryptophan:oxygen 2,3-oxidoreductase (decyclizing), EC 1.13.11.11, 1.13.11.52
   O2 + L-Tryptophan -> N-Formylkynurenine  (cytosol)
   Genes: 1122

5. rxn02989
   2-Amino-3-carboxymuconate semialdehyde -> H2O + Quinolinate  (cytosol)

Subsystem: Tryptophan metabolism